A KEGG organism pathway
Organism: Natrarchaeobaculum sulfurireducens AArc1 (Prokaryotes > Archaea > Methanobacteriota > Natrarchaeobaculum)
Derived from the reference map by orthology, which does not show that the pathway is active here.

Reactions
  3-Oxo-OPC8-CoA => OPC6-CoA. OPC6-CoA + Acetyl-CoA <=> CoA + 3-Oxo-OPC8-CoA (R07891, EC 2.3.1.16). Catalysed by acetyl-CoA acyltransferase: AArc1_0972, AArc1_3254, AArc1_5058.
  3-Oxo-OPC6-CoA => OPC4-CoA. OPC4-CoA + Acetyl-CoA <=> CoA + 3-Oxo-OPC6-CoA (R07895, EC 2.3.1.16). Catalysed by acetyl-CoA acyltransferase: AArc1_0972, AArc1_3254, AArc1_5058.
  3-Oxo-OPC4-CoA => (+)-7-Isojasmonic acid CoA. (+)-7-Isojasmonic acid CoA + Acetyl-CoA <=> CoA + 3-Oxo-OPC4-CoA (R07899, EC 2.3.1.16). Catalysed by acetyl-CoA acyltransferase: AArc1_0972, AArc1_3254, AArc1_5058.

The pathway described above: alpha-Linolenic acid metabolism - Natrarchaeobaculum sulfurireducens AArc1
KEGG pathway nan00592
Class: Metabolism > Lipid metabolism
